Galactose metabolism - Burkholderia pseudomallei K96243
KEGG pathway bps00052
Organism: Burkholderia pseudomallei K96243 (Prokaryotes > Bacteria > Betaproteobacteria > Burkholderia)
Genes are placed on KEGG's reference pathway by orthology. The organism may not use every step.
Class: Metabolism > Carbohydrate metabolism

## Galactonate degradation, De Ley-Doudoroff pathway, galactonate => glycerate-3P (module M00552, complete in this genome)
1. D-Galactonate => 2-Dehydro-3-deoxy-D-galactonate. D-Galactonate <=> 2-Dehydro-3-deoxy-D-galactonate + H2O (R03033, EC 4.2.1.6). Catalysed by galactonate dehydratase: BPSL0699.
2. 2-Dehydro-3-deoxy-D-galactonate => 2-Dehydro-3-deoxy-6-phospho-D-galactonate. ATP + 2-Dehydro-3-deoxy-D-galactonate <=> ADP + 2-Dehydro-3-deoxy-6-phospho-D-galactonate (R03387, EC 2.7.1.58). Catalysed by 2-dehydro-3-deoxygalactonokinase: BPSL2971.
3. 2-Dehydro-3-deoxy-6-phospho-D-galactonate => D-Glyceraldehyde 3-phosphate. 2-Dehydro-3-deoxy-6-phospho-D-galactonate <=> Pyruvate + D-Glyceraldehyde 3-phosphate (R01064, EC 4.1.2.21). Catalysed by 2-dehydro-3-deoxyphosphogalactonate aldolase: BPSL2970.
4. D-Glyceraldehyde 3-phosphate => 3-Phospho-D-glyceroyl phosphate. D-Glyceraldehyde 3-phosphate + Orthophosphate + NAD+ <=> 3-Phospho-D-glyceroyl phosphate + NADH + H+ (R01061, EC 1.2.1.12). Catalysed by glyceraldehyde 3-phosphate dehydrogenase (phosphorylating): gapA (BPSL2952).
5. 3-Phospho-D-glyceroyl phosphate => 3-Phospho-D-glycerate. ATP + 3-Phospho-D-glycerate <=> ADP + 3-Phospho-D-glyceroyl phosphate (R01512, EC 2.7.2.3). Catalysed by phosphoglycerate kinase: pgk (BPSL0796).

## Galactose degradation, Leloir pathway, galactose => alpha-D-glucose-1P (module M00632, partly present)
1. D-Galactose <=> alpha-D-Galactose (R10619, EC 5.1.3.3). Catalysed by aldose 1-epimerase: BPSS2067, BPSL2964.
2. alpha-D-Galactose => alpha-D-Galactose 1-phosphate. Reaction R01092. No gene is listed for this step.
3. alpha-D-Galactose 1-phosphate + UDP-glucose <=> UDP-alpha-D-galactose + D-Glucose 1-phosphate. Reaction R00955. No gene is listed for this step.
4. UDP-alpha-D-galactose <=> UDP-glucose. UDP-glucose <=> UDP-alpha-D-galactose (R00291, EC 5.1.3.2). Catalysed by UDP-glucose 4-epimerase: BPSL2670.

## Further reactions
- D-Tagatose 6-phosphate <=> D-Tagatose 1,6-bisphosphate. D-Tagatose 6-phosphate + ATP <=> D-Tagatose 1,6-bisphosphate + ADP (R03236, EC 2.7.1.11). Catalysed by 6-phosphofructokinase 2: BPSS1957.
- D-Tagatose 1,6-bisphosphate <=> Glycerone phosphate + D-Glyceraldehyde 3-phosphate (R01069, EC 4.1.2.40). Catalysed by D-tagatose-1,6-bisphosphate aldolase subunit GatZ/KbaZ: BPSL0828.
- D-Tagatose 6-phosphate <=> D-Tagatose 1,6-bisphosphate. CTP + D-Tagatose 6-phosphate <=> CDP + D-Tagatose 1,6-bisphosphate (R03237, EC 2.7.1.11). Catalysed by 6-phosphofructokinase 2: BPSS1957.
- D-Tagatose 6-phosphate <=> D-Tagatose 1,6-bisphosphate. UTP + D-Tagatose 6-phosphate <=> UDP + D-Tagatose 1,6-bisphosphate (R03238, EC 2.7.1.11). Catalysed by 6-phosphofructokinase 2: BPSS1957.
- D-Tagatose 6-phosphate <=> D-Tagatose 1,6-bisphosphate. ITP + D-Tagatose 6-phosphate <=> IDP + D-Tagatose 1,6-bisphosphate (R03239, EC 2.7.1.11). Catalysed by 6-phosphofructokinase 2: BPSS1957.
- D-Galactose => D-Galactonate. D-Galactose + Oxygen + H2O <=> D-Galactonate + Hydrogen peroxide (R01098, EC 1.1.3.9). Catalysed by galactose oxidase: BPSL2056.
- alpha-D-Glucose <=> alpha-D-Glucose 6-phosphate. ATP + alpha-D-Glucose <=> ADP + alpha-D-Glucose 6-phosphate (R01786, EC 2.7.1.2). Catalysed by glucokinase: glk (BPSL2614).
- alpha-D-Galactosyl-(1->3)-1D-myo-inositol <=> D-Galactose + myo-Inositol. alpha-D-Galactosyl-(1->3)-1D-myo-inositol + H2O <=> myo-Inositol + D-Galactose (R01194, EC 3.2.1.22). Catalysed by alpha-galactosidase: BPSS2081.
- Raffinose => Sucrose. Raffinose + H2O <=> D-Galactose + Sucrose (R01103, EC 3.2.1.22). Catalysed by alpha-galactosidase: BPSS2081.
- Melibiose => D-Galactose + D-Glucose. Melibiose + H2O <=> D-Galactose + D-Glucose (R01101, EC 3.2.1.22). Catalysed by alpha-galactosidase: BPSS2081.
- Stachyose => D-Galactose + Raffinose. Stachyose + H2O <=> Raffinose + D-Galactose (R03634, EC 3.2.1.22). Catalysed by alpha-galactosidase: BPSS2081.
- D-Gal alpha 1->6D-Gal alpha 1->6D-Glucose => Melibiose + D-Galactose. D-Gal alpha 1->6D-Gal alpha 1->6D-Glucose + H2O <=> D-Galactose + Melibiose (R05549, EC 3.2.1.22). Catalysed by alpha-galactosidase: BPSS2081.
- D-Glucose 1-phosphate <=> UDP-glucose. UTP + D-Glucose 1-phosphate <=> Diphosphate + UDP-glucose (R00289, EC 2.7.7.9). Catalysed by UTP--glucose-1-phosphate uridylyltransferase: galU (BPSL1981), gtaB (BPSS1682), BPSL2769.
- D-Glucose 1-phosphate <=> alpha-D-Glucose 6-phosphate (R00959, EC 5.4.2.2). Catalysed by phosphomannomutase / phosphoglucomutase: pgm (BPSL2666).
- 3-beta-D-Galactosyl-sn-glycerol <=> Glycerol + D-Galactose. 3-beta-D-Galactosyl-sn-glycerol + H2O <=> D-Galactose + Glycerol (R01104, EC 3.2.1.22). Catalysed by alpha-galactosidase: BPSS2081.
- Epimelibiose <=> D-Mannose + D-Galactose. Epimelibiose + H2O <=> D-Mannose + D-Galactose (R01329, EC 3.2.1.22). Catalysed by alpha-galactosidase: BPSS2081.
- Melibiitol <=> D-Sorbitol + D-Galactose. Melibiitol + H2O <=> D-Sorbitol + D-Galactose (R02926, EC 3.2.1.22). Catalysed by alpha-galactosidase: BPSS2081.

## Modules complete in this genome
- Galactonate degradation, De Ley-Doudoroff pathway, galactonate => glycerate-3P (M00552)
